Biosynthesis of ansamycins in Chroococcidiopsis thermalis PCC 7203
Subsystem of Path2Models BMID000000142554, a genome-scale metabolic model of Chroococcidiopsis thermalis PCC 7203. It holds 1 reaction and 1 gene.
The model assigns no subsystems; reactions are grouped by the KEGG pathway of their KEGG reaction, so a group may be only a fragment of its pathway. Arrows are two-way because the pipeline did not curate directions.

1. sedoheptulose-7-phosphate:D-glyceraldehyde-3-phosphate glycolaldehydetransferase, EC 2.2.1.-, 2.2.1.1
   sedoheptulose 7-phosphate(2-) + 1-deoxy-1-imino-D-erythrose 4-phosphate ⇌ 3-amino-3-deoxy-D-fructose 6-phosphate + D-ribose 5-phosphate  (intracellular)
   Genes: Chro_1741
   KEGG R06590